A KEGG organism pathway
Organism: Cupriavidus sp. P-10 (Prokaryotes > Bacteria > Betaproteobacteria > Cupriavidus)
Derived from the reference map by orthology, which does not show that the pathway is active here.
Only part of this genome's gene assignments is listed here. (part 2 of 2)

## Further reactions
- 4-Methylcatechol <=> 3-Methyl-cis,cis-hexadienedioate. 4-Methylcatechol + Oxygen <=> 3-Methyl-cis,cis-hexadienedioate (R05299, EC 1.13.11.1). Catalysed by catechol 1,2-dioxygenase: catA.
- L-Glutamate <=> 2-Oxoglutarate. L-Glutamate + NAD+ + H2O <=> 2-Oxoglutarate + Ammonia + NADH + H+ (R00243, EC 1.4.1.2). Catalysed by glutamate dehydrogenase: CTP10_R11750.
- 2-Oxoglutarate <=> Succinyl-CoA. 2-Oxoglutarate + CoA + NAD+ <=> Succinyl-CoA + CO2 + NADH + H+ (R08549, EC 1.2.1.105). Catalysed by dihydrolipoyl dehydrogenase: CTP10_R43770, CTP10_R66140; 2-oxoglutarate dehydrogenase E2 component (dihydrolipoamide succinyltransferase): odhB (CTP10_R20220).
- L-Glutamate <=> 4-Aminobutanoate. L-Glutamate <=> 4-Aminobutanoate + CO2 (R00261, EC 4.1.1.15). Catalysed by glutamate decarboxylase: panP (CTP10_R74200), panP (CTP10_R75980).
- 4-Aminobutanoate <=> Succinate semialdehyde. 4-Aminobutanoate + 2-Oxoglutarate <=> Succinate semialdehyde + L-Glutamate (R01648, EC 2.6.1.19). Catalysed by 4-aminobutyrate aminotransferase: gabT (CTP10_R42480); 4-aminobutyrate aminotransferase / (S)-3-amino-2-methylpropionate transaminase / 5-aminovalerate transaminase: gabT.
- (S)-4-Amino-5-oxopentanoate <=> 5-Aminolevulinate. 5-Aminolevulinate <=> (S)-4-Amino-5-oxopentanoate (R02272, EC 5.4.3.8). Catalysed by glutamate-1-semialdehyde 2,1-aminomutase: hemL (CTP10_R06860).
- 5-Aminolevulinate <=> Porphobilinogen. 2 5-Aminolevulinate <=> Porphobilinogen + 2 H2O (R00036, EC 4.2.1.24). Catalysed by porphobilinogen synthase: hemB (CTP10_R31300).
- Porphobilinogen <=> Hydroxymethylbilane. 4 Porphobilinogen + H2O <=> Hydroxymethylbilane + 4 Ammonia (R00084, EC 2.5.1.61). Catalysed by hydroxymethylbilane synthase: hemC (CTP10_R25860).
- Uroporphyrinogen III <=> Precorrin 2. 2 S-Adenosyl-L-methionine + Uroporphyrinogen III <=> 2 S-Adenosyl-L-homocysteine + Precorrin 2 (R03194, EC 2.1.1.107). Catalysed by uroporphyrin-III C-methyltransferase: cobA (CTP10_R26520), cobA (CTP10_R56850).
- Isocitrate <=> Glyoxylate. Isocitrate <=> Succinate + Glyoxylate (R00479, EC 4.1.3.1). Catalysed by isocitrate/methylisocitrate lyase: CTP10_R49620.
- 3-Phospho-D-glycerate <=> 3-Phosphonooxypyruvate. 3-Phospho-D-glycerate + NAD+ <=> 3-Phosphonooxypyruvate + NADH + H+ (R01513, EC 1.1.1.95). Catalysed by D-3-phosphoglycerate dehydrogenase / 2-oxoglutarate reductase: CTP10_R70380.
- L-Serine <=> O-Acetyl-L-serine. L-Serine + Acetyl-CoA <=> O-Acetyl-L-serine + CoA (R00586, EC 2.3.1.30). Catalysed by serine O-acetyltransferase: cysE (CTP10_R10890).
- Hydrogen sulfide + O-Acetyl-L-serine <=> Acetate + L-Cysteine. O-Acetyl-L-serine + Hydrogen sulfide <=> L-Cysteine + Acetate (R00897, EC 2.5.1.47). Catalysed by cysteine synthase: CTP10_R23220.
- 2-Phospho-D-glycerate <=> 3-Phospho-D-glycerate (R01518, EC 5.4.2.11). Catalysed by 2,3-bisphosphoglycerate-dependent phosphoglycerate mutase: gpmA (CTP10_R02750), gpmA (CTP10_R46900), gpmA (CTP10_R70600).
- alpha-D-Glucose 6-phosphate <=> beta-D-Fructose 6-phosphate (R02740, EC 5.3.1.9). Catalysed by glucose-6-phosphate isomerase: pgi.
- Toluate <=> cis-1,2-Dihydroxy-4-methylcyclohexa-3,5-diene-1-carboxylate. Toluate + Oxygen + NADPH + H+ <=> cis-1,2-Dihydroxy-4-methylcyclohexa-3,5-diene-1-carboxylate + NADP+ (R05291, EC 1.14.12.-). Catalysed by benzoate/toluate 1,2-dioxygenase subunit beta: benB.
- cis-1,2-Dihydroxy-4-methylcyclohexa-3,5-diene-1-carboxylate <=> 4-Methylcatechol. cis-1,2-Dihydroxy-4-methylcyclohexa-3,5-diene-1-carboxylate + NADP+ <=> 4-Methylcatechol + CO2 + NADPH + H+ (R05293, EC 1.3.1.67). Catalysed by dihydroxycyclohexadiene carboxylate dehydrogenase: CTP10_R72230.
- Homogentisate <=> 4-Maleylacetoacetate. Homogentisate + Oxygen <=> 4-Maleylacetoacetate (R02519, EC 1.13.11.5). Catalysed by homogentisate 1,2-dioxygenase: CTP10_R51450.
- 4-Maleylacetoacetate <=> 4-Fumarylacetoacetate (R03181, EC 5.2.1.2). Catalysed by maleylacetoacetate isomerase: maiA (CTP10_R03060), maiA (CTP10_R42300), maiA (CTP10_R49360).
- 2,5-Dihydroxybenzoate <=> Maleylpyruvate. 2,5-Dihydroxybenzoate + Oxygen <=> Maleylpyruvate (R02656, EC 1.13.11.4). Catalysed by gentisate 1,2-dioxygenase: gtdA (CTP10_R42280), gtdA (CTP10_R49370).
- 3,4-Dihydroxybenzoate <=> 3-Carboxy-cis,cis-muconate. 3,4-Dihydroxybenzoate + Oxygen <=> 3-Carboxy-cis,cis-muconate (R01631, EC 1.13.11.3). Catalysed by protocatechuate 3,4-dioxygenase, alpha subunit: pcaG (CTP10_R57000); protocatechuate 3,4-dioxygenase, beta subunit: pcaH (CTP10_R57010).
- Formate <=> CO2. Formate + NAD+ <=> H+ + CO2 + NADH (R00519, EC 1.17.1.9). Catalysed by formate dehydrogenase iron-sulfur subunit: CTP10_R26000; formate dehydrogenase subunit gamma: CTP10_R25980.
- 4-Hydroxybenzoate <=> 3,4-Dihydroxybenzoate. 4-Hydroxybenzoate + Oxygen + NADPH + H+ <=> 3,4-Dihydroxybenzoate + NADP+ + H2O (R01298, EC 1.14.13.2). Catalysed by p-hydroxybenzoate 3-monooxygenase: pobA (CTP10_R56960).
- Benzoyl-CoA <=> 2,3-Epoxy-2,3-dihydrobenzoyl-CoA. Benzoyl-CoA + NADPH + H+ + Oxygen <=> 2,3-Epoxy-2,3-dihydrobenzoyl-CoA + NADP+ + H2O (R09555, EC 1.14.13.208). Catalysed by benzoyl-CoA 2,3-epoxidase subunit A: boxA (CTP10_R12240), boxA (CTP10_R54390); benzoyl-CoA 2,3-epoxidase subunit B: boxB (CTP10_R12250), boxB (CTP10_R54400).
- Benzoate <=> (1R,6S)-1,6-Dihydroxycyclohexa-2,4-diene-1-carboxylate. Benzoate + NADPH + H+ + Oxygen <=> (1R,6S)-1,6-Dihydroxycyclohexa-2,4-diene-1-carboxylate + NADP+ (R05622, EC 1.14.12.10). Catalysed by benzoate/toluate 1,2-dioxygenase subunit beta: benB.
- 2,3-Dihydroxytoluene <=> 2-Hydroxy-6-keto-2,4-heptadienoate. 2,3-Dihydroxytoluene + Oxygen <=> 2-Hydroxy-6-keto-2,4-heptadienoate (R04089, EC 1.13.11.2). Catalysed by catechol 2,3-dioxygenase: CTP10_R37940.
- (2R,3S)-2,3-Dimethylmalate <=> Pyruvate. (2R,3S)-2,3-Dimethylmalate <=> Propanoate + Pyruvate (R01355, EC 4.1.3.32). Catalysed by 2,3-dimethylmalate lyase: CTP10_R71670.
- Formaldehyde <=> Formate. Formaldehyde + NAD+ + H2O <=> Formate + NADH + H+ (R00604, EC 1.2.1.46). Catalysed by glutathione-independent formaldehyde dehydrogenase: fdhA (CTP10_R72670).
- S-(Hydroxymethyl)glutathione <=> S-Formylglutathione. S-(Hydroxymethyl)glutathione + NAD+ <=> S-Formylglutathione + NADH + H+ (R06983, EC 1.1.1.284). Catalysed by S-(hydroxymethyl)glutathione dehydrogenase / alcohol dehydrogenase: CTP10_R69930.
- S-Formylglutathione <=> Formate. S-Formylglutathione + H2O <=> Formate + Glutathione (R00527, EC 3.1.2.12). Catalysed by S-formylglutathione hydrolase: fghA (CTP10_R45360), fghA (CTP10_R69940).
- Xanthine <=> Urate. Xanthine + NAD+ + H2O <=> Urate + NADH + H+ (R02103, EC 1.17.1.4). Catalysed by xanthine dehydrogenase molybdenum-binding subunit: CTP10_R30530; xanthine dehydrogenase YagR molybdenum-binding subunit: CTP10_R43570; xanthine dehydrogenase YagS FAD-binding subunit: CTP10_R43580; xanthine dehydrogenase large subunit: xdhB (CTP10_R08880).
- Urea <=> HCO3- + Ammonia. Urea + 2 H2O <=> HCO3- + 2 Ammonia (R13420, EC 3.5.1.5). Catalysed by urease subunit alpha: ureC (CTP10_R09570).
- Ammonia <=> L-Glutamine. ATP + L-Glutamate + Ammonia <=> ADP + Orthophosphate + L-Glutamine (R00253, EC 6.3.1.2). Catalysed by glutamine synthetase: glnA (CTP10_R40900).
- (S)-Allantoin <=> (R)(-)-Allantoin (R03925, EC 5.1.99.3). Catalysed by allantoin racemase: CTP10_R59490.
- 3-Oxoadipate <=> 2-Maleylacetate. 3-Oxoadipate + NAD+ <=> 2-Maleylacetate + NADH + H+ (R02988, EC 1.3.1.32). Catalysed by maleylacetate reductase: CTP10_R70710, CTP10_R71990.
- 3-Oxoadipate <=> 2-Maleylacetate. 3-Oxoadipate + NADP+ <=> 2-Maleylacetate + NADPH + H+ (R02989, EC 1.3.1.32). Catalysed by maleylacetate reductase: CTP10_R70710, CTP10_R71990.
- Parapyruvate <=> Pyruvate. Parapyruvate <=> 2 Pyruvate (R00008, EC 4.1.3.17). Catalysed by 4-hydroxy-4-methyl-2-oxoglutarate aldolase: CTP10_R73760.
- D-Glucose 1-phosphate <=> UDP-glucose. UTP + D-Glucose 1-phosphate <=> Diphosphate + UDP-glucose (R00289, EC 2.7.7.9). Catalysed by UTP--glucose-1-phosphate uridylyltransferase: galU (CTP10_R24180), galU (CTP10_R30160), galU (CTP10_R74720).
- 4-Carboxy-4-hydroxy-2-oxoadipate <=> Pyruvate + Oxaloacetate. 4-Carboxy-4-hydroxy-2-oxoadipate <=> Oxaloacetate + Pyruvate (R00350, EC 4.1.3.17). Catalysed by 4-hydroxy-4-methyl-2-oxoglutarate aldolase: CTP10_R73760.
- O-Phospho-L-serine <=> L-Serine. O-Phospho-L-serine + H2O <=> L-Serine + Orthophosphate (R00582, EC 3.1.3.3). Catalysed by phosphoserine phosphatase: serB (CTP10_R12650).
- Ethanol <=> Acetaldehyde. Ethanol + NAD+ <=> Acetaldehyde + NADH + H+ (R00754, EC 1.1.1.1). Catalysed by S-(hydroxymethyl)glutathione dehydrogenase / alcohol dehydrogenase: CTP10_R69930; alcohol dehydrogenase: CTP10_R62580.
- D-Fructose 1-phosphate <=> Glycerone phosphate. D-Fructose 1-phosphate <=> Glycerone phosphate + D-Glyceraldehyde (R02568, EC 4.1.2.13). Catalysed by fructose-bisphosphate aldolase, class II: CTP10_R05290.
- D-Glucono-1,5-lactone <=> D-Gluconic acid. D-Glucono-1,5-lactone + H2O <=> D-Gluconic acid (R01519, EC 3.1.1.17). Catalysed by gluconolactonase: CTP10_R60710, CTP10_R70650.
- beta-D-Glucose <=> beta-D-Glucose 6-phosphate. ATP + beta-D-Glucose <=> ADP + beta-D-Glucose 6-phosphate (R01600, EC 2.7.1.2). Catalysed by glucokinase: glk (CTP10_R60140).
- alpha-D-Glucose <=> alpha-D-Glucose 6-phosphate. ATP + alpha-D-Glucose <=> ADP + alpha-D-Glucose 6-phosphate (R01786, EC 2.7.1.2). Catalysed by glucokinase: glk.
- Butanal <=> Butanoyl-CoA. Butanal + CoA + NAD+ <=> Butanoyl-CoA + NADH + H+ (R01172, EC 1.2.1.10, 1.2.1.87). Catalysed by acetaldehyde dehydrogenase: CTP10_R37990; acetaldehyde/propanal dehydrogenase: CTP10_R38460.
- Butanoyl-CoA <=> Crotonoyl-CoA. Butanoyl-CoA + FAD <=> FADH2 + Crotonoyl-CoA (R01175, EC 1.3.8.1). Catalysed by butyryl-CoA dehydrogenase: CTP10_R01180.
- 2-Deoxy-5-keto-D-gluconic acid <=> 2-Deoxy-5-keto-D-gluconic acid 6-phosphate. 2-Deoxy-5-keto-D-gluconic acid + ATP <=> 2-Deoxy-5-keto-D-gluconic acid 6-phosphate + ADP (R05661, EC 2.7.1.92). Catalysed by 5-dehydro-2-deoxygluconokinase: iolC (CTP10_R18660).
- Cholesterol <=> Cholest-4-en-3-one. Cholesterol + Oxygen <=> Cholest-4-en-3-one + Hydrogen peroxide (R01459, EC 1.1.3.6). Catalysed by cholesterol oxidase: CTP10_R62520.
- Pyridoxamine <=> Pyridoxal. Pyridoxamine + H2O + Oxygen <=> Pyridoxal + Ammonia + Hydrogen peroxide (R01710, EC 1.4.3.5). Catalysed by pyridoxamine 5'-phosphate oxidase: pdxH (CTP10_R24610).
- Pyridoxine <=> Pyridoxal. Pyridoxine + Oxygen <=> Pyridoxal + Hydrogen peroxide (R01711, EC 1.4.3.5). Catalysed by pyridoxamine 5'-phosphate oxidase: pdxH.
- L-Homoserine <=> O-Succinyl-L-homoserine. Succinyl-CoA + L-Homoserine <=> CoA + O-Succinyl-L-homoserine (R01777, EC 2.3.1.46). Catalysed by homoserine O-acetyltransferase/O-succinyltransferase: CTP10_R01560.
- 3-[(3aS,4S,7aS)-7a-Methyl-1,5-dioxo-octahydro-1H-inden-4-yl]propanoate <=> 3-[(3aS,4S,7aS)-7a-Methyl-1,5-dioxo-octahydro-1H-inden-4-yl]propanoyl-CoA. ATP + 3-[(3aS,4S,7aS)-7a-Methyl-1,5-dioxo-octahydro-1H-inden-4-yl]propanoate + CoA <=> AMP + Diphosphate + 3-[(3aS,4S,7aS)-7a-Methyl-1,5-dioxo-octahydro-1H-inden-4-yl]propanoyl-CoA (R10769, EC 6.2.1.41). Catalysed by HIP---CoA ligase: CTP10_R38750.
- 3-[(3aS,4S,7aS)-7a-Methyl-1,5-dioxo-octahydro-1H-inden-4-yl]propanoyl-CoA <=> 3-[(3aS,4S,5R,7aS)-5-Hydroxy-7a-methyl-1-oxooctahydro-1H-inden-4-yl]propanoyl-CoA (R13475, EC 1.1.-.-). Catalysed by hydroxylacyl dehydrogenase: CTP10_R38970.
- epsilon-Caprolactone <=> 6-Hydroxyhexanoic acid. epsilon-Caprolactone + H2O <=> 6-Hydroxyhexanoic acid (R03751, EC 3.1.1.17). Catalysed by gluconolactonase: CTP10_R60710, CTP10_R70650.
- 4-Hydroxyphenylacetate <=> 3,4-Dihydroxyphenylacetate. 4-Hydroxyphenylacetate + Oxygen + NADH + H+ <=> 3,4-Dihydroxyphenylacetate + NAD+ + H2O (R02698, EC 1.14.14.9). Catalysed by flavin reductase (NADH): hpaC (CTP10_R73170).
- N-Succinyl-LL-2,6-diaminoheptanedioate <=> LL-2,6-Diaminoheptanedioate. N-Succinyl-LL-2,6-diaminoheptanedioate + H2O <=> Succinate + LL-2,6-Diaminoheptanedioate (R02734, EC 3.5.1.18). Catalysed by succinyl-diaminopimelate desuccinylase: dapE (CTP10_R18010).
- LL-2,6-Diaminoheptanedioate <=> meso-2,6-Diaminoheptanedioate (R02735, EC 5.1.1.7). Catalysed by diaminopimelate epimerase: dapF (CTP10_R01710).
- meso-2,6-Diaminoheptanedioate <=> L-Lysine. meso-2,6-Diaminoheptanedioate <=> L-Lysine + CO2 (R00451, EC 4.1.1.20). Catalysed by diaminopimelate decarboxylase: lysA (CTP10_R31200).
- 2-Carboxy-2,5-dihydro-5-oxofuran-2-acetate <=> 2-Oxo-2,3-dihydrofuran-5-acetate. 2-Carboxy-2,5-dihydro-5-oxofuran-2-acetate <=> 2-Oxo-2,3-dihydrofuran-5-acetate + CO2 (R03470, EC 4.1.1.44). Catalysed by 4-carboxymuconolactone decarboxylase: CTP10_R04860; 3-oxoadipate enol-lactonase / 4-carboxymuconolactone decarboxylase: pcaD.
- 3-Hydroxy-3-(4-methylpent-3-en-1-yl)glutaryl-CoA <=> 7-Methyl-3-oxo-6-octenoyl-CoA. 3-Hydroxy-3-(4-methylpent-3-en-1-yl)glutaryl-CoA <=> 7-Methyl-3-oxo-6-octenoyl-CoA + Acetate (R08090, EC 4.1.3.4). Catalysed by hydroxymethylglutaryl-CoA lyase: CTP10_R01310, CTP10_R46990.
- 2-Chloromaleylacetate <=> 2-Maleylacetate. 2-Chloromaleylacetate + NADH <=> 2-Maleylacetate + NAD+ + Cl- (R05355, EC 1.3.1.32). Catalysed by maleylacetate reductase: CTP10_R70710, CTP10_R71990.
- O-Phospho-L-serine <=> 3-Phosphonooxypyruvate. O-Phospho-L-serine + 2-Oxoglutarate <=> 3-Phosphonooxypyruvate + L-Glutamate (R04173, EC 2.6.1.52). Catalysed by phosphoserine aminotransferase: serC (CTP10_R07430).
- 2,3,4,5-Tetrahydrodipicolinate <=> (2S,4S)-4-Hydroxy-2,3,4,5-tetrahydrodipicolinate. 2,3,4,5-Tetrahydrodipicolinate + NAD+ + H2O <=> (2S,4S)-4-Hydroxy-2,3,4,5-tetrahydrodipicolinate + NADH + H+ (R04198, EC 1.17.1.8). Catalysed by 4-hydroxy-tetrahydrodipicolinate reductase: dapB (CTP10_R28010), dapB (CTP10_R30300).
- 2,3,4,5-Tetrahydrodipicolinate <=> (2S,4S)-4-Hydroxy-2,3,4,5-tetrahydrodipicolinate. 2,3,4,5-Tetrahydrodipicolinate + NADP+ + H2O <=> (2S,4S)-4-Hydroxy-2,3,4,5-tetrahydrodipicolinate + NADPH + H+ (R04199, EC 1.17.1.8). Catalysed by 4-hydroxy-tetrahydrodipicolinate reductase: dapB.
- 2-Bromomaleylacetate <=> 2-Maleylacetate. 2-Bromomaleylacetate + NADH + H+ <=> 2-Maleylacetate + NAD+ + Bromide (R07781, EC 1.3.1.32). Catalysed by maleylacetate reductase: CTP10_R70710, CTP10_R71990.
- 2,3,4,5-Tetrahydrodipicolinate <=> N-Succinyl-2-L-amino-6-oxoheptanedioate. Succinyl-CoA + 2,3,4,5-Tetrahydrodipicolinate + H2O <=> CoA + N-Succinyl-2-L-amino-6-oxoheptanedioate (R04365, EC 2.3.1.117). Catalysed by 2,3,4,5-tetrahydropyridine-2,6-dicarboxylate N-succinyltransferase: dapD (CTP10_R17980).
- 3-Sulfocatechol <=> 2-Hydroxymuconate. 3-Sulfocatechol + Oxygen + H2O <=> 2-Hydroxymuconate + Sulfite (R07795, EC 1.13.11.2). Catalysed by catechol 2,3-dioxygenase: CTP10_R37940.
- Chloroacetaldehyde <=> Chloroacetic acid. Chloroacetaldehyde + NAD+ + H2O <=> Chloroacetic acid + NADH + H+ (R05286, EC 1.2.1.3). Catalysed by aldehyde dehydrogenase (NAD+): CTP10_R17300.
- Chloroacetic acid <=> Glycolate. Chloroacetic acid + H2O <=> Glycolate + Hydrochloric acid (R05287, EC 3.8.1.2). Catalysed by 2-haloacid dehalogenase: CTP10_R19240.
- trans-3-Chloro-2-propene-1-ol <=> trans-3-Chloroallyl aldehyde. trans-3-Chloro-2-propene-1-ol + NAD+ <=> trans-3-Chloroallyl aldehyde + NADH + H+ (R05233, EC 1.1.1.1). Catalysed by S-(hydroxymethyl)glutathione dehydrogenase / alcohol dehydrogenase: CTP10_R69930; alcohol dehydrogenase: CTP10_R62580.
- trans-3-Chloroallyl aldehyde <=> trans-3-Chloroacrylic acid. trans-3-Chloroallyl aldehyde + H2O <=> trans-3-Chloroacrylic acid + 2 H+ (R05237, EC 1.2.1.3). Catalysed by aldehyde dehydrogenase (NAD+): CTP10_R17300.
- cis-3-Chloro-2-propene-1-ol <=> cis-3-Chloroallyl aldehyde. cis-3-Chloro-2-propene-1-ol + NAD+ <=> cis-3-Chloroallyl aldehyde + NADH + H+ (R05234, EC 1.1.1.1). Catalysed by S-(hydroxymethyl)glutathione dehydrogenase / alcohol dehydrogenase: CTP10_R69930; alcohol dehydrogenase: CTP10_R62580.
- cis-3-Chloroallyl aldehyde <=> cis-3-Chloroacrylic acid. cis-3-Chloroallyl aldehyde + H2O <=> cis-3-Chloroacrylic acid + 2 H+ (R05238, EC 1.2.1.3). Catalysed by aldehyde dehydrogenase (NAD+): CTP10_R17300.
- 3-Vinylcatechol <=> 2-Hydroxy-6-oxoocta-2,4,7-trienoate. 3-Vinylcatechol + Oxygen <=> 2-Hydroxy-6-oxoocta-2,4,7-trienoate (R05404, EC 1.13.11.2). Catalysed by catechol 2,3-dioxygenase: CTP10_R37940.
- Phenylpropanoate <=> cis-3-(Carboxy-ethyl)-3,5-cyclo-hexadiene-1,2-diol. Phenylpropanoate + Oxygen + NADH + H+ <=> cis-3-(Carboxy-ethyl)-3,5-cyclo-hexadiene-1,2-diol + NAD+ (R06782, EC 1.14.12.19). Catalysed by 3-phenylpropionate/trans-cinnamate dioxygenase ferredoxin reductase component: CTP10_R58150.
- 4-Chlorocatechol <=> 3-Chloro-cis,cis-muconate. 4-Chlorocatechol + Oxygen <=> 3-Chloro-cis,cis-muconate (R04258, EC 1.13.11.1). Catalysed by catechol 1,2-dioxygenase: catA.
- 4-Chlorocatechol <=> 5-Chloro-2-hydroxymuconic semialdehyde. 4-Chlorocatechol + Oxygen <=> 5-Chloro-2-hydroxymuconic semialdehyde (R05406, EC 1.13.11.2). Catalysed by catechol 2,3-dioxygenase: CTP10_R37940.
- 2-Carboxybenzaldehyde <=> Phthalate. 2-Carboxybenzaldehyde + NAD+ + H2O <=> Phthalate + NADH + H+ (R05643, EC 1.2.1.78). Catalysed by 2-formylbenzoate dehydrogenase: CTP10_R52330.
- 2,5-Dichloro-4-oxohex-2-enedioate <=> 2-Chloro-3-oxoadipate. 2,5-Dichloro-4-oxohex-2-enedioate + 2 NADH + 2 H+ <=> 2-Chloro-3-oxoadipate + Hydrochloric acid + 2 NAD+ (R06848, EC 1.3.1.32). Catalysed by maleylacetate reductase: CTP10_R70710, CTP10_R71990.
- 1-Hydroxymethylnaphthalene <=> 1-Naphthaldehyde. 1-Hydroxymethylnaphthalene + NAD+ <=> 1-Naphthaldehyde + NADH + H+ (R06917, EC 1.1.1.1). Catalysed by S-(hydroxymethyl)glutathione dehydrogenase / alcohol dehydrogenase: CTP10_R69930; alcohol dehydrogenase: CTP10_R62580.
- (2-Naphthyl)methanol <=> 2-Naphthaldehyde. (2-Naphthyl)methanol + NAD+ <=> 2-Naphthaldehyde + NADH + H+ (R06927, EC 1.1.1.1). Catalysed by S-(hydroxymethyl)glutathione dehydrogenase / alcohol dehydrogenase: CTP10_R69930; alcohol dehydrogenase: CTP10_R62580.
- Phenylacetonitrile <=> Phenylacetic acid. Phenylacetonitrile + 2 H2O <=> Phenylacetic acid + Ammonia (R07855, EC 3.5.5.1). Catalysed by nitrilase: CTP10_R62960.
- Benzonitrile <=> Benzoate. Benzonitrile + 2 H2O <=> Benzoate + Ammonia (R05591, EC 3.5.5.1). Catalysed by nitrilase: CTP10_R62960.
- Trinitrotoluene <=> 4-Hydroxylamino-2,6-dinitrotoluene. Trinitrotoluene + 2 NADPH + 2 H+ <=> 4-Hydroxylamino-2,6-dinitrotoluene + 2 NADP+ + H2O (R08014, EC 1.-.-.-). Catalysed by N-ethylmaleimide reductase: CTP10_R77090.
- Trinitrotoluene <=> 4-Hydroxylamino-2,6-dinitrotoluene. Trinitrotoluene + 2 NADH + 2 H+ <=> 4-Hydroxylamino-2,6-dinitrotoluene + 2 NAD+ + H2O (R08017, EC 1.-.-.-). Catalysed by N-ethylmaleimide reductase: CTP10_R77090.
- Trinitrotoluene <=> 2-Hydroxylamino-4,6-dinitrotoluene. Trinitrotoluene + 2 NADH + 2 H+ <=> 2-Hydroxylamino-4,6-dinitrotoluene + 2 NAD+ + H2O (R08042, EC 1.-.-.-). Catalysed by N-ethylmaleimide reductase: CTP10_R77090.
- 2-Fluorobenzoate <=> 2-Fluorocyclohexadiene-cis,cis-1,2-diol-1-carboxylate. 2-Fluorobenzoate + NADH + H+ + Oxygen <=> 2-Fluorocyclohexadiene-cis,cis-1,2-diol-1-carboxylate + NAD+ (R08100, EC 1.14.12.10). Catalysed by benzoate/toluate 1,2-dioxygenase subunit beta: benB.
- 2-Fluorobenzoate <=> 6-Fluorocyclohexadiene-cis,cis-1,2-diol-1-carboxylate. 2-Fluorobenzoate + NADH + H+ + Oxygen <=> 6-Fluorocyclohexadiene-cis,cis-1,2-diol-1-carboxylate + NAD+ (R08101, EC 1.14.12.10). Catalysed by benzoate/toluate 1,2-dioxygenase subunit beta: benB.
- 3-Fluorocatechol <=> 2-Fluoro-cis,cis-muconate. 3-Fluorocatechol + Oxygen <=> 2-Fluoro-cis,cis-muconate (R08114, EC 1.13.11.1). Catalysed by catechol 1,2-dioxygenase: catA.
- 4-Fluorocatechol <=> 3-Fluoro-cis,cis-muconate. 4-Fluorocatechol + Oxygen <=> 3-Fluoro-cis,cis-muconate (R08115, EC 1.13.11.1). Catalysed by catechol 1,2-dioxygenase: catA.
- 3-Fluorobenzoate <=> 3-Fluorocyclohexadiene-cis,cis-1,2-diol-1-carboxylate. 3-Fluorobenzoate + NADH + Oxygen + H+ <=> 3-Fluorocyclohexadiene-cis,cis-1,2-diol-1-carboxylate + NAD+ (R08108, EC 1.14.12.10). Catalysed by benzoate/toluate 1,2-dioxygenase subunit beta: benB.
- 3-Fluorocyclohexadiene-cis,cis-1,2-diol-1-carboxylate <=> 3-Fluorocatechol. 3-Fluorocyclohexadiene-cis,cis-1,2-diol-1-carboxylate + NAD+ <=> 3-Fluorocatechol + NADH + CO2 + H+ (R08111, EC 1.3.1.25). Catalysed by dihydroxycyclohexadiene carboxylate dehydrogenase: CTP10_R72230.
- 3-Fluorobenzoate <=> 5-Fluorocyclohexadiene-cis,cis-1,2-diol-1-carboxylate. 3-Fluorobenzoate + NADH + H+ + Oxygen <=> 5-Fluorocyclohexadiene-cis,cis-1,2-diol-1-carboxylate + NAD+ (R08109, EC 1.14.12.10). Catalysed by benzoate/toluate 1,2-dioxygenase subunit beta: benB.
- 5-Fluorocyclohexadiene-cis,cis-1,2-diol-1-carboxylate <=> 4-Fluorocatechol. 5-Fluorocyclohexadiene-cis,cis-1,2-diol-1-carboxylate + NAD+ <=> 4-Fluorocatechol + NADH + CO2 + H+ (R08112, EC 1.3.1.25). Catalysed by dihydroxycyclohexadiene carboxylate dehydrogenase: CTP10_R72230.
- 4-Fluorobenzoate <=> 4-Fluorocyclohexadiene-cis,cis-1,2-diol-1-carboxylate. 4-Fluorobenzoate + NADH + H+ + Oxygen <=> 4-Fluorocyclohexadiene-cis,cis-1,2-diol-1-carboxylate + NAD+ (R08110, EC 1.14.12.10). Catalysed by benzoate/toluate 1,2-dioxygenase subunit beta: benB.
- 4-Fluorocyclohexadiene-cis,cis-1,2-diol-1-carboxylate <=> 4-Fluorocatechol. 4-Fluorocyclohexadiene-cis,cis-1,2-diol-1-carboxylate + NAD+ <=> 4-Fluorocatechol + NADH + CO2 + H+ (R08113, EC 1.3.1.25). Catalysed by dihydroxycyclohexadiene carboxylate dehydrogenase: CTP10_R72230.
- Tetrachlorocatechol <=> Tetrachloro-cis,cis-muconate. Tetrachlorocatechol + Oxygen <=> Tetrachloro-cis,cis-muconate (R09134, EC 1.13.11.1). Catalysed by catechol 1,2-dioxygenase: catA.
- 2,3,5-Trichloromaleylacetate <=> 2,4-Dichloro-3-oxoadipate. 2,3,5-Trichloromaleylacetate + 2 NADH + 2 H+ <=> 2,4-Dichloro-3-oxoadipate + 2 NAD+ + Hydrochloric acid (R09137, EC 1.3.1.32). Catalysed by maleylacetate reductase: CTP10_R70710, CTP10_R71990.
- 2,3,5-Trichloromaleylacetate <=> 2,4-Dichloro-3-oxoadipate. 2,3,5-Trichloromaleylacetate + 2 NADPH + 2 H+ <=> 2,4-Dichloro-3-oxoadipate + 2 NADP+ + Hydrochloric acid (R09138, EC 1.3.1.32). Catalysed by maleylacetate reductase: CTP10_R70710, CTP10_R71990.
- 2-Chloro-5-methylmaleylacetate <=> 5-Methylmaleylacetate. 2-Chloro-5-methylmaleylacetate + NADH + H+ <=> 5-Methylmaleylacetate + NAD+ + Hydrochloric acid (R09223, EC 1.3.1.32). Catalysed by maleylacetate reductase: CTP10_R70710, CTP10_R71990.
- 5-Methylmaleylacetate <=> 2-Methyl-3-oxoadipate. 5-Methylmaleylacetate + NADH + H+ <=> 2-Methyl-3-oxoadipate + NAD+ (R09224, EC 1.3.1.32). Catalysed by maleylacetate reductase: CTP10_R70710, CTP10_R71990.
- (R)-Lactate <=> Methylglyoxal. (R)-Lactate <=> Methylglyoxal + H2O (R09796, EC 4.2.1.130). Catalysed by D-lactate dehydratase / protein deglycase: hchA (CTP10_R73490).
- Methanesulfonic acid <=> Sulfite. Methanesulfonic acid + Reduced FMN + Oxygen <=> FMN + Sulfite + H2O + Formaldehyde (R10206, EC 1.14.14.34, 1.14.14.5). Catalysed by FMN reductase: ssuE (CTP10_R19470).
- 2-Furoyl-CoA <=> S-(5-Hydroxy-2-furoyl)-CoA. 2-Furoyl-CoA + Acceptor + H2O <=> S-(5-Hydroxy-2-furoyl)-CoA + Reduced acceptor (R02987, EC 1.3.99.8). Catalysed by 2-furoyl-CoA dehydrogenase large subunit: CTP10_R74070; 2-furoyl-CoA dehydrogenase FAD binding subunit: CTP10_R74080.
- Oxamate <=> Ammonia + Oxalate. Oxamate + H2O <=> Oxalate + Ammonia (R11617, EC 3.5.1.126). Catalysed by oxamate amidohydrolase: ggt (CTP10_R42090).
- (2E)-3-[(3aS,4S,5R,7aS)-5-Hydroxy-7a-methyl-1-oxooctahydro-1H-inden-4-yl]prop-2-enoyl-CoA <=> 3-[(3aS,4S,5R,7aS)-5-Hydroxy-7a-methyl-1-oxooctahydro-1H-inden-4-yl]-3-hydroxypropanoyl-CoA. (2E)-3-[(3aS,4S,5R,7aS)-5-Hydroxy-7a-methyl-1-oxooctahydro-1H-inden-4-yl]prop-2-enoyl-CoA + H2O <=> 3-[(3aS,4S,5R,7aS)-5-Hydroxy-7a-methyl-1-oxooctahydro-1H-inden-4-yl]-3-hydroxypropanoyl-CoA (R13477, EC 4.2.1.-). Catalysed by enoyl-CoA hydratase: CTP10_R38980.
- (3aS,4S,5R,7aS)-5-Hydroxy-7a-methyl-1-oxooctahydro-1H-indene-4-carboxyl-CoA <=> (7aS)-7a-Methyl-1,5-dioxo-2,3,5,6,7,7a-hexahydro-1H-indene-4-carboxyl-CoA (R13480). Catalysed by hydroxylacyl dehydrogenase: CTP10_R38970; acyl-CoA dehydrogenase: CTP10_R38890.

## Other genes on the map
- prpB (CTP10_R17030): methylisocitrate lyase [K03417; EC 4.1.3.30]

The pathway described above: Microbial metabolism in diverse environments - Cupriavidus sp. P-10
KEGG pathway cupp01120

## Modules complete in this genome
- Pentose phosphate pathway, non-oxidative phase, fructose-6P => ribose-5P (M00007)
- Entner-Doudoroff pathway, glucose-6P => glyceraldehyde-3P + pyruvate (M00008)
- Assimilatory sulfate reduction, sulfate => H2S (M00176)
- Trans-cinnamate degradation, trans-cinnamate => acetyl-CoA (M00545)
- Dissimilatory nitrate reduction, nitrate => ammonia (M00530)
- Benzoate degradation, benzoate => catechol / methylbenzoate => methylcatechol (M00551)
- Sulfur oxidation, SOX system, thiosulfate => sulfate (M00595)
- Nicotinate degradation, nicotinate => fumarate (M00622)
- Catechol ortho-cleavage, catechol => 3-oxoadipate (M00568)
- Methylcitrate cycle (M00982)
